One subsystem of SRR9206344.asm1 (Gibbons-Lab/2021_microbiome_course_data), a genome-scale metabolic model of an organism or community that the file does not name: 4 reactions and 2 genes.
The model file names no subsystems; reactions are grouped by the subsystem or pathway that their identifiers have in BiGG, VMH, KEGG or MetaCyc, so a group may be only a fragment of its pathway.

1. Dihydropyrimidinase (dihydrothymine), EC 3.5.2.2
   5,6-Dihydrothymine + H2O → 3-Ureidoisobutyrate + H+  (cytosol)
   Genes: k141_1_12
   Rhea 37335, 37336; MetaNetX MNXR97433

2. Beta-ureidopropionase (D-3-amino-isobutanoate forming)
   3-Ureidoisobutyrate + H2O + 2 H+ → D-3-Amino-isobutanoate + CO2 + Ammonium  (cytosol)
   MetaNetX MNXR96346

3. Dihydrouracil dehydrogenase (NADP), EC 1.3.1.2
   5,6-dihydrouracil + NADP+ ⇌ H+ + NADPH + Uracil  (cytosol)
   Genes: k141_1_8
   Rhea 18093, 18094; KEGG R00978; MetaNetX MNXR97814

4. Dihydrothymin dehydrogenase (NADP), EC 1.3.1.2
   5,6-Dihydrothymine + NADP+ ⇌ H+ + NADPH + Thymine  (cytosol)
   Genes: k141_1_8
   MetaNetX MNXR97815

Subsystem: Pyrimidine catabolism